One subsystem of Gut microbiome atlas model msp_0005, a genome-scale metabolic model of Escherichia coli (metagenomic species pangenome msp_0005): 13 reactions.
The model file names no subsystems; reactions are grouped by the subsystem or pathway that their identifiers have in BiGG, VMH, KEGG or MetaCyc, so a group may be only a fragment of its pathway.

1. acetaldehyde:NAD+ oxidoreductase (CoA-acetylating), EC 1.2.1.10
   NAD + CoA + Acetaldehyde => NADH + Acetyl-CoA + H+  (cytosol)

2. L-Phenylalanine:2-oxoglutarate aminotransferase, EC 2.6.1.1, 2.6.1.1, 2.6.1.9, 2.6.1.5, 2.6.1.57, 2.6.1.58, 2.6.1.9
   2-Oxoglutarate + L-Phenylalanine <=> L-Glutamate + Phenylpyruvate  (cytosol)

3. Phenylpyruvate:oxygen oxidoreductase (hydroxylating,decarboxylating), EC 1.13.11.27
   O2 + Phenylpyruvate => CO2 + 2-Hydroxyphenylacetate  (cytosol)

4. 4-hydroxy-2-oxopentanoate pyruvate-lyase, EC 4.1.3.39
   Pyruvate + Acetaldehyde <=> 4-Hydroxy-2-oxovalerate  (cytosol)

5. N-Benzoylglycine amidohydrolase, EC 3.5.1.32
   H2O + Hippurate <=> Glycine + Benzoate  (cytosol)

6. S-Adenosyl-L-methionine:caffeoyl-CoA 3-O-methyltransferase, EC 2.1.1.104
   S-Adenosyl-L-methionine + Caffeoyl-CoA => S-Adenosyl-homocysteine + H+ + Feruloyl-CoA  (cytosol)

7. Phenylpropanoate:NAD+ delta2-oxidoreductase, EC 1.3.1.31
   NADH + H+ + (E)-Cinnamate => NAD + Phenylpropanoate  (cytosol)

8. 3-phenylpropanoate,NADH:oxygen oxidoreductase (2,3-hydroxylating), EC 1.14.12.19, 1.14.12.-
   NADH + O2 + H+ + Phenylpropanoate => NAD + cis-3-(3-carboxyethyl)-3,5-cyclohexadiene-1,2-diol  (cytosol)

9. 2-phenylacetamide amidohydrolase, EC 3.5.1.4
   H2O + H+ + 2-Phenylacetamide <=> NH3 + PACT  (cytosol)

10. Phenylacetate:CoA ligase, EC 6.2.1.30
   ATP + CoA + PACT => PPi + AMP + Phenylacetyl-CoA  (cytosol)

11. Phenylethylalcohol:NAD+ oxidoreductase, EC 1.1.1.90
   NADH + H+ + alpha-Tolualdehyde => NAD + 2-phenylethanol  (cytosol)

12. trans-Cinnamate,NADH:oxygen oxidoreductase (2,3-hydroxylating), EC 1.14.12.19, 1.14.12.-
   NADH + O2 + H+ + (E)-Cinnamate => NAD + cis-3-(3-Carboxyethenyl)-3,5-cyclohexadiene-1,2-diol  (cytosol)

13. (3S)-3-hydroxyacyl-CoA hydro-lyase, EC 4.2.1.17
   H2O + 5-Carboxy-2-pentenoyl-CoA => (3S)-3-Hydroxyadipyl-CoA  (cytosol)

Subsystem: Phenylalanine metabolism